Cardiolipin Biosynthesis CL(i-12:0/i-24:0/i-21:0/i-17:0) (SMP0054895, PW055803)

Organism: Homo sapiens
Category: Disease

Description
Cardiolipin (CL) is an important component of the inner mitochondrial membrane where it constitutes about 20% of the total lipid composition. It is essential for the optimal function of numerous enzymes that are involved in mitochondrial energy metabolism. (Wikipedia) Cardiolipin biosynthesis occurs mainly in the mitochondria, but there also exists an alternative synthesis route for CDP-diacylglycerol that takes place in the endoplasmic reticulum. This second route may supplement this pathway. All membrane-localized enzymes are coloured dark green in the image. First, dihydroxyacetone phosphate (or glycerone phosphate) from glycolysis is used by the cytosolic enzyme glycerol-3-phosphate dehydrogenase [NAD(+)] to synthesize sn-glycerol 3-phosphate. Second, the mitochondrial outer membrane enzyme glycerol-3-phosphate acyltransferase esterifies an acyl-group to the sn-1 position of sn-glycerol 3-phosphate to form 1-acyl-sn-glycerol 3-phosphate (lysophosphatidic acid or LPA). Third, the enzyme 1-acyl-sn-glycerol-3-phosphate acyltransferase converts LPA into phosphatidic acid (PA or 1,2-diacyl-sn-glycerol 3-phosphate) by esterifying an acyl-group to the sn-2 position of the glycerol backbone. PA is then transferred to the inner mitochondrial membrane to continue cardiolipin synthesis. Fourth, magnesium-dependent phosphatidate cytidylyltransferase catalyzes the conversion of PA into CDP-diacylglycerol. Fifth, CDP-diacylglycerol--glycerol-3-phosphate 3-phosphatidyltransferase synthesizes phosphatidylglycerophosphate (PGP). Sixth, phosphatidylglycerophosphatase and protein-tyrosine phosphatase dephosphorylates PGP to form phosphatidylglycerol (PG). Last, cardiolipin synthase catalyzes the synthesis of cardiolipin by transferring a phosphatidyl group from a second CDP-diacylglycerol to PG. It requires a divalent metal cation cofactor. Newly synthesized cardiolipins undergo remodeling, a process carried out by the enzyme tafazzin. A mutated tafazzin gene disrupts this post-synthetic remodeling and causes Barth syndrome (BTHS), an X-linked human disease (PMID: 16973164). BTHS patients seem to lack acyl specificity and consequently, many potential cardiolipin species can exist (PMID: 16226238).

Reactions and transport
1. NADH + Dihydroxyacetone phosphate + Hydrogen Ion => NAD + Glycerol 3-phosphate; enzyme: Glycerol-3-phosphate dehydrogenase [NAD(+)], cytoplasmic (GPD1)
2. Isododecanoyl-CoA + Glycerol 3-phosphate => Coenzyme A + LPA(i-12:0/0:0); enzyme: Glycerol-3-phosphate acyltransferase 1, mitochondrial (GPAM)
3. LPA(i-12:0/0:0) + Isotetracosanoyl-CoA => Coenzyme A + PA(i-12:0/i-24:0); enzyme: 1-acyl-sn-glycerol-3-phosphate acyltransferase epsilon (AGPAT5)
4. PA(i-12:0/i-24:0) + Cytidine triphosphate => CDP-DG(i-12:0/i-24:0) + Pyrophosphate; enzyme: Phosphatidate cytidylyltransferase 2 (CDS2); EC 2.7.7.41
5. CDP-DG(i-12:0/i-24:0) + Glycerol 3-phosphate => Cytidine monophosphate + PGP(i-12:0/i-24:0); enzyme: CDP-diacylglycerol--glycerol-3-phosphate 3-phosphatidyltransferase, mitochondrial (PGS1); EC 2.7.8.5
6. Water + PGP(i-12:0/i-24:0) => PG(i-12:0/i-24:0) + Phosphate; enzyme: Phosphatidylglycerophosphatase and protein-tyrosine phosphatase 1 (PTPMT1)
7. PG(i-12:0/i-24:0) + CDP-DG(i-21:0/i-17:0) => Cytidine monophosphate + CL(i-12:0/i-24:0/i-21:0/i-17:0); enzyme: Cardiolipin synthase (CRLS1)

Linked pathways
Glycolysis via Dihydroxyacetone phosphate

Proteins
Phosphatidate cytidylyltransferase 2 (CDS2, O95674); Cardiolipin synthase (CRLS1, Q9UJA2); CDP-diacylglycerol--glycerol-3-phosphate 3-phosphatidyltransferase, mitochondrial (PGS1, Q32NB8); Glycerol-3-phosphate acyltransferase 1, mitochondrial (GPAM, Q9HCL2); Glycerol-3-phosphate dehydrogenase [NAD(+)], cytoplasmic (GPD1, P21695); Phosphatidylglycerophosphatase and protein-tyrosine phosphatase 1 (PTPMT1, Q8WUK0); 1-acyl-sn-glycerol-3-phosphate acyltransferase epsilon (AGPAT5, Q9NUQ2)

Metabolites
CDP-DG(i-12:0/i-24:0); CDP-DG(i-21:0/i-17:0); CL(i-12:0/i-24:0/i-21:0/i-17:0); Coenzyme A; Cytidine monophosphate; Cytidine triphosphate; Dihydroxyacetone phosphate; Glycerol 3-phosphate; Hydrogen Ion; Isododecanoyl-CoA; Isotetracosanoyl-CoA; LPA(i-12:0/0:0); NAD; NADH; PA(i-12:0/i-24:0); PG(i-12:0/i-24:0); PGP(i-12:0/i-24:0); Phosphate; Pyrophosphate; Water

References
PMID 16678169, PMID 21173190, PMID 22409430, PMID 18238778, PMID 16460752, PMID 24549054, PMID 7772607, PMID 14702039, PMID 17974005